Cardiolipin Biosynthesis CL(i-13:0/18:0/19:0/22:0) (SMP0697821)

Organism: Rattus norvegicus
Category: Metabolite Pathway / Metabolic
Propagated by homology from SMP0240067

Description:
Cardiolipin (CL) is an important component of the inner mitochondrial membrane where it constitutes about 20% of the total lipid composition. It is essential for the optimal function of numerous enzymes that are involved in mitochondrial energy metabolism (Wikipedia). Cardiolipin biosynthesis occurs mainly in the mitochondria, but there also exists an alternative synthesis route for CDP-diacylglycerol that takes place in the endoplasmic reticulum. This second route may supplement this pathway. All membrane-localized enzymes are coloured dark green in the image. First, dihydroxyacetone phosphate (or glycerone phosphate) from glycolysis is used by the cytosolic enzyme glycerol-3-phosphate dehydrogenase [NAD(+)] to synthesize sn-glycerol 3-phosphate. Second, the mitochondrial outer membrane enzyme glycerol-3-phosphate acyltransferase esterifies an acyl-group to the sn-1 position of sn-glycerol 3-phosphate to form 1-acyl-sn-glycerol 3-phosphate (lysophosphatidic acid or LPA). Third, the enzyme 1-acyl-sn-glycerol-3-phosphate acyltransferase converts LPA into phosphatidic acid (PA or 1,2-diacyl-sn-glycerol 3-phosphate) by esterifying an acyl-group to the sn-2 position of the glycerol backbone. PA is then transferred to the inner mitochondrial membrane to continue cardiolipin synthesis. Fourth, magnesium-dependent phosphatidate cytidylyltransferase catalyzes the conversion of PA into CDP-diacylglycerol. Fifth, CDP-diacylglycerol--glycerol-3-phosphate 3-phosphatidyltransferase synthesizes phosphatidylglycerophosphate (PGP). Sixth, phosphatidylglycerophosphatase and protein-tyrosine phosphatase dephosphorylates PGP to form phosphatidylglycerol (PG). Last, cardiolipin synthase catalyzes the synthesis of cardiolipin by transferring a phosphatidyl group from a second CDP-diacylglycerol to PG. It requires a divalent metal cation cofactor.

References:
PMID 15057822, PMID 22673903, PMID 15489334, PMID 15632090